One subsystem of AGORA2 Campylobacter coli LMG 23341, a genome-scale metabolic model of Campylobacter coli LMG 23341, version 2.01: 20 reactions and 20 genes.

1. Methyltransferase, EC 2.1.1.-
   5 Methyltetrahydropteroyltri L glutamate + S-Adenosyl-L-homocysteine + H+ <-> S-Adenosyl-L-methionine + Tetrahydropteroyltri L glutamate  (cytosol)
   Genes: CCO77_RS02500

2. S-adenosyl-L-methionine:S-adenosyl-L-methionine 3-amino-3-carboxypropyltransferase
   3 S-Adenosyl-L-methionine <-> 3 5-Methylthioadenosine + 4 H+ + Nicotianamine  (cytosol)
   Genes: CCO77_RS01185

3. O-acetylhomoserine (thiol)-lyase, EC 2.5.1.49
   O-Acetyl-L-homoserine + Hydrogen sulfide -> Acetate + H+ + L-homocysteine  (cytosol)
   Genes: 887304.3.866.peg

4. O-Acetyl-L-homoserine acetate-lyase, EC 2.5.1.49
   O-Acetyl-L-homoserine + Reduced thioredoxin + thiosulfate(2-) <-> Acetate + H+ + L-homocysteine + Sulfite + Oxidized thioredoxin  (cytosol)
   Genes: CCO77_RS04120

5. cysteine synthase (Thiosulfate), EC 2.5.1.47
   O-Acetyl-L-serine + Reduced thioredoxin + thiosulfate(2-) <-> Acetate + L-cysteine + H+ + Sulfite + Oxidized thioredoxin  (cytosol)
   Genes: CCO77_RS01185

6. 3-Mercaptopyruvate:Cyanide Sulfurtransferase, EC 2.8.1.2
   3-mercaptopyruvate + Sulfite -> Pyruvate + thiosulfate(2-)  (cytosol)
   Genes: CCO77_RS04350 or WP_002780005.1

7. L-methionine-S-oxide reductase, reversible, EC 1.8.4.13, 1.8.4.14
   L-Methionine Sulfoxide + Reduced thioredoxin <-> H2O + L-methionine + Oxidized thioredoxin  (cytosol)
   Genes: CCO77_RS04925

8. Methionine Adenosyltransferase, EC 2.5.1.6
   ATP + H2O + L-methionine -> S-Adenosyl-L-methionine + phosphate + Diphosphate  (cytosol)
   Genes: CCO77_RS00205

9. Cystathionine Beta-Synthase, EC 4.2.1.22
   L-homocysteine + L-serine -> L-cystathionine + H2O  (cytosol)
   Genes: 887304.3.1453_5.peg

10. cystathionine b-lyase, EC 4.4.1.8
   L-cystathionine + H2O -> L-homocysteine + Ammonium + Pyruvate  (cytosol)
   Genes: 887304.3.1060_18.peg

11. Methionine Synthase, EC 2.1.1.13
   5-Methyltetrahydrofolate + L-homocysteine -> H+ + L-methionine + 5,6,7,8-Tetrahydrofolate  (cytosol)

12. 5 methyltetrahydropteroyltriglutamate homocysteine S methyltransferase, EC 2.1.1.14
   5 Methyltetrahydropteroyltri L glutamate + L-homocysteine -> L-methionine + Tetrahydropteroyltri L glutamate  (cytosol)
   Genes: 887304.3.1197_18.peg or 887304.3.1224_20.peg

13. homoserine O-succinyltransferase, EC 2.3.1.46
   L-homoserine + Succinyl-CoA -> CoA + O-Succinyl-L-homoserine  (cytosol)
   Genes: 887304.3.863.peg

14. O-succinylhomoserine lyase (H2S), irreversible, EC 4.2.99.9
   Hydrogen sulfide + O-Succinyl-L-homoserine -> H+ + L-homocysteine + Succinate  (cytosol)
   Genes: CCO77_RS04120

15. 3-Mercaptolactate:NAD+ Oxidoreductase, EC 1.1.1.27
   3-Mercaptolactate + NAD+ <-> H+ + 3-mercaptopyruvate + NADH  (cytosol)
   Genes: WP_002831617.1 or CCO77_RS03665

16. 3-Mercaptopyruvate Sulfurtransferase, EC 2.8.1.2
   hydrogen cyanide + 3-mercaptopyruvate -> H+ + Pyruvate + thiocyanate  (cytosol)
   Genes: CCO77_RS04350 or WP_002780005.1

17. S-ribosylhomocysteine cleavage enzyme, EC 4.4.1.21
   S-Ribosyl-L-homocysteine -> 4,5-dihydroxy-2,3-pentanedione + L-homocysteine  (cytosol)
   Genes: luxS or CCO77_RS02485

18. Serine acetyltransferase (EC 2.3.1.30)
   Acetyl-CoA + L-serine -> O-Acetyl-L-serine + CoA  (cytosol)
   Genes: 887304.3.1600_1.peg

19. cysteine synthase, EC 2.5.1.47
   O-Acetyl-L-serine + Hydrogen sulfide -> Acetate + L-cysteine + H+  (cytosol)
   Genes: 887304.3.1453_5.peg

20. L-Serine Ammonia-Lyase Ec:4.3.1.17
   L-serine -> Ammonium + Pyruvate  (cytosol)
   Genes: (CCO77_RS00800 or CCO77_RS00725) and (CCO77_RS00800 or CCO77_RS00725)

Genes: CCO77_RS02500, 887304.3.866.peg, CCO77_RS04120, CCO77_RS01185, 887304.3.1453_5.peg, 887304.3.1060_18.peg, CCO77_RS04350, WP_002780005.1, 887304.3.863.peg, WP_002831617.1, CCO77_RS03665, CCO77_RS00205, CCO77_RS04925, 887304.3.1197_18.peg, 887304.3.1224_20.peg, luxS, CCO77_RS02485, 887304.3.1600_1.peg, CCO77_RS00800, CCO77_RS00725

Subsystem: Methionine and cysteine metabolism